A KEGG organism pathway
Organism: Anoxybacillus sp. B2M1 (Prokaryotes > Bacteria > Bacilli > Anoxybacillus)
The steps and any description are KEGG's general ones. This genome's genes are matched to them by orthology.

Reactions
- 2-Furoate => 2-Furoyl-CoA. ATP + 2-Furoate + CoA <=> AMP + Diphosphate + 2-Furoyl-CoA (R02986, EC 6.2.1.31). Catalysed by 2-furoate---CoA ligase: GFC28_301.
- 2-Furoyl-CoA => S-(5-Hydroxy-2-furoyl)-CoA. 2-Furoyl-CoA + Acceptor + H2O <=> S-(5-Hydroxy-2-furoyl)-CoA + Reduced acceptor (R02987, EC 1.3.99.8). Catalysed by 2-furoyl-CoA dehydrogenase large subunit: GFC28_297; 2-furoyl-CoA dehydrogenase FAD binding subunit: GFC28_299.
- 2-Oxoglutaryl-CoA => 2-Oxoglutarate. 2-Oxoglutaryl-CoA + H2O <=> 2-Oxoglutarate + CoA (R10210). Catalysed by 2-oxoglutaroyl-CoA hydrolase: GFC28_302.

Name of this pathway: Furfural degradation - Anoxybacillus sp. B2M1
KEGG pathway anm00365
Class: Metabolism > Xenobiotics biodegradation and metabolism
